One subsystem of C_acetobutylicum (DriesClose/Validation-PaRMMoSaHN), a genome-scale metabolic model of an organism or community that the file does not name: 7 reactions and 2 genes.

1. GTP 7,8-8,9-dihydrolase, EC 3.5.4.16
   H2O + GTP → 2 H+ + Formate + 7,8-Dihydroneopterin 3'-triphosphate  (cytosol)
   Genes: BCPNCO_18535

2. formamidopyrimidine nucleoside triphosphate amidohydrolase, EC 3.5.4.16
   H2O + Formamidopyrimidine nucleoside triphosphate ⇌ H+ + Formate + 2,5-Diaminopyrimidine nucleoside triphosphate  (cytosol)
   Genes: BCPNCO_18535

3. 2,5-Diaminopyrimidine nucleoside triphosphate mutase, EC 3.5.4.16
   2,5-Diaminopyrimidine nucleoside triphosphate ⇌ 2,5-Diamino-6-(5'-triphosphoryl-3',4'-trihydroxy-2'-oxopentyl)- amino-4-oxopyrimidine  (cytosol)
   Genes: BCPNCO_18535

4. 2-Amino-4-hydroxy-6-(erythro-1,2,3-trihydroxypropyl) dihydropteridine triphosphate hydrolase, EC 3.5.4.16
   2,5-Diamino-6-(5'-triphosphoryl-3',4'-trihydroxy-2'-oxopentyl)- amino-4-oxopyrimidine → H2O + 7,8-Dihydroneopterin 3'-triphosphate  (cytosol)
   Genes: BCPNCO_18535

5. GTP 8,9-hydrolase, EC 3.5.4.16
   H2O + GTP → H+ + Formamidopyrimidine nucleoside triphosphate  (cytosol)
   Genes: BCPNCO_18535

6. ATP:2-amino-4-hydroxy-6-hydroxymethyl-7,8-dihydropteridine 6'-pyrophosphotransferase, EC 2.7.6.3
   ATP + 6-hydroxymethyl dihydropterin → H+ + AMP + 2-Amino-4-hydroxy-6-hydroxymethyl-7-8-dihydropteridinediphosphate  (cytosol)
   Genes: BCPNCO_14965

7. 2-amino-4-hydroxy-6-hydroxymethyldihydropteridine diphosphokinase, EC 2.7.6.3
   ATP + 2-amino-6-[1-hydroxyethyl]-7-methyl-7,8-dihydropterin → 2 H+ + AMP + [1-(2-amino-7-methyl-4-oxo-7,8-dihydro-3H-pteridin-6-yl)]ethyl diphosphate  (cytosol)
   Genes: BCPNCO_14965

Subsystem: 6-hydroxymethyl-dihydropterin diphosphate biosynthesis IV (Plasmodium)